Energy Production and Conversion in an organism or community that the file does not name
Subsystem of SRR9220542.asm1 (Gibbons-Lab/2021_microbiome_course_data), a genome-scale metabolic model of an organism or community that the file does not name. It holds 11 reactions and 9 genes.
The model file names no subsystems; reactions are grouped by the subsystem or pathway that their identifiers have in BiGG, VMH, KEGG or MetaCyc, so a group may be only a fragment of its pathway.

1. Salicin 6-phosphate glucohydrolase
   H2O + Salicin 6-phosphate ⇌ 2-(Hydroxymethyl)phenol + Beta D glucose 6 phosphate  (cytosol)
   Genes: k141_69_24

2. Acylphosphatase (2)
   Acetyl phosphate + H2O → Acetate + H+ + Phosphate  (cytosol)
   Genes: k141_214_18

3. Acetyl-CoA synthetase
   Acetate + ATP + CoA → Acetyl-CoA + AMP + Diphosphate  (cytosol)
   Genes: k141_37_135

4. Isocitrate:NADP+ oxidoreductase (decarboxylating)
   Isocitrate + NADP+ ⇌ H+ + NADPH + Oxalosuccinate  (cytosol)
   Genes: k141_100_5

5. Oxalosuccinate carboxy-lyase (2-oxoglutarate-forming)
   H+ + Oxalosuccinate → 2-Oxoglutarate + CO2  (cytosol)
   Genes: k141_100_5

6. Lactate-quinone oxidoreductase
   L-Lactate + Menaquinone 7 → Menaquinol 7 + Pyruvate  (cytosol)
   Genes: k141_103_20

7. Pyruvate:menaquinone oxidoreductase
   H2O + Menaquinone 7 + Pyruvate → Acetate + CO2 + Menaquinol 7  (cytosol)
   Genes: k141_148_5

8. Malate dehydrogenase (menaquinone 7 as acceptor)
   L-Malate + Menaquinone 7 → Menaquinol 7 + Oxaloacetate  (cytosol)
   Genes: k141_103_20

9. Phosphofructokinase (s7p)
   ATP + Sedoheptulose 7-phosphate → ADP + Sedoheptulose 1,7-bisphosphate + H+  (cytosol)
   Genes: k141_4_18

10. Glyceraldehyde-3-phosphate dehydrogenase
   Glyceraldehyde 3-phosphate + NAD+ + Phosphate → 3-Phospho-D-glyceroyl phosphate + NADH + H+  (cytosol)
   Genes: k141_124_10

11. Glyceraldehyde-3-phosphate dehydrogenase (NADP)
   3-Phospho-D-glyceroyl phosphate + NADPH + H+ → Glyceraldehyde 3-phosphate + NADP+ + Phosphate  (cytosol)
   Genes: k141_293_5